# Cardiolipin Biosynthesis CL(i-14:0/i-17:0/a-15:0/i-18:0)[rac] (PW549907)

Organism: Mus musculus
Category: Metabolic
Propagated by homology from PW477099

## Description
Cardiolipin (CL) is an important component of the inner mitochondrial membrane where it constitutes about 20% of the total lipid composition. It is essential for the optimal function of numerous enzymes that are involved in mitochondrial energy metabolism (Wikipedia). Cardiolipin biosynthesis occurs mainly in the mitochondria, but there also exists an alternative synthesis route for CDP-diacylglycerol that takes place in the endoplasmic reticulum. This second route may supplement this pathway. All membrane-localized enzymes are coloured dark green in the image. First, dihydroxyacetone phosphate (or glycerone phosphate) from glycolysis is used by the cytosolic enzyme glycerol-3-phosphate dehydrogenase [NAD(+)] to synthesize sn-glycerol 3-phosphate. Second, the mitochondrial outer membrane enzyme glycerol-3-phosphate acyltransferase esterifies an acyl-group to the sn-1 position of sn-glycerol 3-phosphate to form 1-acyl-sn-glycerol 3-phosphate (lysophosphatidic acid or LPA). Third, the enzyme 1-acyl-sn-glycerol-3-phosphate acyltransferase converts LPA into phosphatidic acid (PA or 1,2-diacyl-sn-glycerol 3-phosphate) by esterifying an acyl-group to the sn-2 position of the glycerol backbone. PA is then transferred to the inner mitochondrial membrane to continue cardiolipin synthesis. Fourth, magnesium-dependent phosphatidate cytidylyltransferase catalyzes the conversion of PA into CDP-diacylglycerol. Fifth, CDP-diacylglycerol--glycerol-3-phosphate 3-phosphatidyltransferase synthesizes phosphatidylglycerophosphate (PGP). Sixth, phosphatidylglycerophosphatase and protein-tyrosine phosphatase dephosphorylates PGP to form phosphatidylglycerol (PG). Last, cardiolipin synthase catalyzes the synthesis of cardiolipin by transferring a phosphatidyl group from a second CDP-diacylglycerol to PG. It requires a divalent metal cation cofactor.

## Reactions among these elements
1. Dihydroxyacetone phosphate + NADH => Glycerol 3-phosphate + NAD; enzyme: Glycerol-3-phosphate dehydrogenase [NAD(+)], cytoplasmic (Gpd1)
2. Isotetradecanoyl-CoA + Glycerol 3-phosphate => Coenzyme A + LysoPA(i-14:0/0:0); enzyme: Glycerol-3-phosphate acyltransferase
3. LysoPA(i-14:0/0:0) + Isoheptadecanoyl-CoA => PA(i-14:0/i-17:0) + Coenzyme A; enzyme: 1-Acyl-sn-glycerol-3-phosphate acyltransferase epsilon
4. Cytidine triphosphate + PA(i-14:0/i-17:0) => Pyrophosphate + CDP-DG(i-14:0/i-17:0); enzyme: Phosphatidate cytidylyltransferase 2
5. CDP-DG(i-14:0/i-17:0) + Glycerol 3-phosphate => PGP(i-14:0/i-17:0) + Cytidine monophosphate; enzyme: CDP-diacylglycerol--glycerol-3-phosphate 3-phosphatidyltransferase, mitochondrial

## Proteins
Glycerol-3-phosphate dehydrogenase [NAD(+)], cytoplasmic (Gpd1, P13707); Glycerol-3-phosphate dehydrogenase [NAD(+)], cytoplasmic (Gpd1, Q5DTS5); 1-Acyl-sn-glycerol-3-phosphate acyltransferase epsilon (Agpat5, Q9D1E8); 1-acyl-sn-glycerol-3-phosphate acyltransferase epsilon (Agpat5, Q8CGN6); Phosphatidate cytidylyltransferase 2 (Cds2, Q99L43); Phosphatidate cytidylyltransferase 2 (Cds2, Q6NSU1); CDP-diacylglycerol--glycerol-3-phosphate 3-phosphatidyltransferase, mitochondrial (Pgs1, Q8BHF7); CDP-diacylglycerol--glycerol-3-phosphate 3-phosphatidyltransferase, mitochondrial (Pgs1, Q8R4R7); Phosphatidylglycerophosphatase and protein-tyrosine phosphatase 1 (Ptpmt1, Q66GT5); Phosphatidylglycerophosphatase and protein-tyrosine phosphatase 1 (Ptpmt1, Q9D622); Glycerol-3-phosphate acyltransferase; Cardiolipin synthase

## Genes in the diagram
Gpam, Crls1

## Metabolites
CDP-DG(a-15:0/i-18:0); CDP-DG(i-14:0/i-17:0); Coenzyme A; Cytidine monophosphate; Cytidine triphosphate; Dihydroxyacetone phosphate; Glycerol 3-phosphate; Hydrogen Ion; Isoheptadecanoyl-CoA; Isotetradecanoyl-CoA; LysoPA(i-14:0/0:0); NAD; NADH; PA(i-14:0/i-17:0); PG(16:0/16:0); PGP(i-14:0/i-17:0); Phosphate; Pyrophosphate; Water